Methionine Metabolism in an organism or community that the file does not name
Subsystem of ML_bin_5_pep (JianfengLiu1/Biohydrogen_GEMs_iMeta), a genome-scale metabolic model of an organism or community that the file does not name. It holds 9 reactions and 6 genes.
The model file names no subsystems; reactions are grouped by the subsystem or pathway that their identifiers have in BiGG, VMH, KEGG or MetaCyc, so a group may be only a fragment of its pathway.

1. Homoserine O trans acetylase, EC 2.3.1.31
   Acetyl-CoA + L-Homoserine -> O Acetyl L homoserine + CoA  (cytosol)
   Genes: ML_bin_5_GM002135

2. O acetylhomoserine  thiol  lyase, EC 2.5.1.49
   O Acetyl L homoserine + Hydrogen sulfide -> Acetate + H+ + L-Homocysteine  (cytosol)

3. Methionine synthase, EC 2.1.1.13
   5-Methyltetrahydrofolate + L-Homocysteine -> H+ + L-Methionine + 5,6,7,8-Tetrahydrofolate  (cytosol)
   Genes: ML_bin_5_GM000962 or ML_bin_5_GM001866

4. Methionine adenosyltransferase, EC 2.5.1.6
   ATP + H2O + L-Methionine -> S-Adenosyl-L-methionine + Phosphate + Diphosphate  (cytosol)
   Genes: ML_bin_5_GM000316

5. Methionine oxidation (spontaneous)
   Hydrogen peroxide + L-Methionine -> H2O + L-Methionine Sulfoxide  (cytosol)
   Genes: none (spontaneous)

6. L-methionine-S-oxide reductase, EC 1.8.4.13, 1.8.4.14
   L-Methionine Sulfoxide + Reduced thioredoxin -> H2O + L-Methionine + Oxidized thioredoxin  (cytosol)
   Genes: ML_bin_5_GM001996

7. Methionine oxidation 2 (spontaneous)
   Hydrogen peroxide + L-Methionine -> H2O + L-methionine-R-sulfoxide  (cytosol)
   Genes: none (spontaneous)

8. L-methionine-R-sulfoxide reductase, EC 1.8.4.14
   L-methionine-R-sulfoxide + Reduced thioredoxin -> H2O + L-Methionine + Oxidized thioredoxin  (cytosol)
   Genes: ML_bin_5_GM001996

9. MS_1
   L-Homocysteine + 5 Methyltetrahydropteroyltri L glutamate C25H36N8O12 <-> Tetrahydropteroyltri L glutamate C24H34N8O12 + L-Methionine  (cytosol)
   Genes: ML_bin_5_GM002108

Genes: ML_bin_5_GM002135, ML_bin_5_GM000316, ML_bin_5_GM000962, ML_bin_5_GM001866, ML_bin_5_GM001996, ML_bin_5_GM002108